AGORA2 Streptococcus mutans TCI 51: Valine, leucine, and isoleucine metabolism
Organism: Streptococcus mutans TCI 51
25 reactions and 23 genes.

1. (R)-2,3-Dihydroxy-3-methylpentanoate:NADP+ oxidoreductase (23DHMPO), EC 1.1.1.86
   (R)-2,3-Dihydroxy-3-methylpentanoate + NADP+ <-> (R)-3-Hydroxy-3-methyl-2-oxopentanoate + H+ + NADPH  (cytosol)
   Genes: (WP_019322316.1 or K55_RS0100995) or (K55_RS0100995 or WP_019322316.1)
   MetaNetX MNXR83171

2. (S)-2-Aceto-2-hydroxybutanoate isomerase (2AHBUTI), EC 1.1.1.86, 5.4.99.3
   (S)-2-Aceto-2-hydroxybutanoate <-> (R)-3-Hydroxy-3-methyl-2-oxopentanoate  (cytosol)
   Genes: (K55_RS0100995 or WP_019322316.1) or (WP_019322316.1 or K55_RS0100995)
   MetaNetX MNXR76597

3. acyl-CoA dehydrogenase (Isobutiryl-CoA) (ACOADH2), EC 1.3.8.1
   2 isobutyryl-CoA(4-) + O2 -> 2 2-Methylprop-2-enoyl-CoA + 2 H2O  (cytosol)
   Genes: K55_RS0104290
   MetaNetX MNXR428

4. dihydroxy-acid dehydratase (2,3-dihydroxy-3-methylbutanoate) (DHAD1), EC 4.2.1.9
   (R)-2,3-Dihydroxy-3-methylbutanoate -> 3-methyl-2-oxobutanoate + H2O  (cytosol)
   Genes: WP_002265627.1 or K55_RS0109600
   MetaNetX MNXR68691

5. 3-methyl-2-oxobutanoate synthase (3MOBS), EC 2.3.3.13, 4.1.3.12
   3-Carboxy-3-hydroxy-4-methylpentanoate + CoA + H+ <-> 3-methyl-2-oxobutanoate + Acetyl-CoA + H2O  (cytosol)
   Genes: K55_RS0106215 or WP_002262708.1
   MetaNetX MNXR3135

6. Valine Transaminase (VALTA), EC 2.6.1.42, 2.6.1.6
   2-Oxoglutarate + L-valine <-> 3-methyl-2-oxobutanoate + L-glutamate  (cytosol)
   Genes: K55_RS0105440
   KEGG R01214; MetaNetX MNXR96230

7. Isoleucine Transaminase (ILETA), EC 2.6.1.42
   2-Oxoglutarate + L-isoleucine <-> 3-methyl-2-oxopentanoate + L-glutamate  (cytosol)
   Genes: K55_RS0105440
   Rhea 24804; KEGG R02199; MetaNetX MNXR96228

8. 2-oxoisovalerate dehydrogenase (acylating; 3-methyl-2-oxopentanoate) (OIVD3), EC 1.2.1.25
   3-methyl-2-oxopentanoate + CoA + NAD+ -> 2-methylbutanoyl-CoA(4-) + CO2 + NADH  (cytosol)
   MetaNetX MNXR79602

9. (S)-2-methylbutanoyl-CoA:oxygen 2,3-oxidoreductase (ACOAD20), EC 1.3.8.1
   2 2-methylbutanoyl-CoA(4-) + O2 -> 2 2-methylcrotonoyl-CoA(4-) + 2 H2O  (cytosol)
   Genes: K55_RS0104290
   MetaNetX MNXR79601

10. Leucine Transaminase (LEUTA), EC 2.6.1.42, 2.6.1.6, 2.6.1.67
   2-Oxoglutarate + L-leucine <-> 4-methyl-2-oxopentanoate + L-glutamate  (cytosol)
   Genes: K55_RS0105440
   Rhea 18324; KEGG R01090; MetaNetX MNXR96229

11. 2-oxoisovalerate dehydrogenase (acylating; 4-methyl-2-oxopentaoate) (OIVD1r), EC 1.2.1.25
   4-methyl-2-oxopentanoate + CoA + NAD+ <-> CO2 + Isovaleryl-CoA + NADH  (cytosol)
   MetaNetX MNXR3955

12. Dihydroxy-acid dehydratase (2,3-dihydroxy-3-methylpentanoate) (DHAD2), EC 4.2.1.9
   (R)-2,3-Dihydroxy-3-methylpentanoate -> 3-methyl-2-oxopentanoate + H2O  (cytosol)
   Genes: WP_002265627.1 or K55_RS0109600
   MetaNetX MNXR79704

13. (2R,3S)-3-methylmalate:NAD+ oxidoreductase (IPMD2)
   D-erythro-3-Methylmalate + NAD+ -> 2-Oxobutanoate + CO2 + NADH  (cytosol)
   Genes: WP_002262707.1 or K55_RS0106210 or WP_002263064.1

14. (S)-2-Aceto-2-hydroxybutanoate pyruvate-lyase (carboxylating) (ACHBPL), EC 2.2.1.6
   2-Oxobutanoate + Hydroxy ethyl Thiamin diphosphate <-> (S)-2-Aceto-2-hydroxybutanoate + Thiamine diphosphate  (cytosol)
   Genes: ((ilvN or K55_RS0100990) and K55_RS0100985) or (WP_019322377.1 or I6L88_RS07820)
   MetaNetX MNXR79679

15. pyruvatethiamin diphosphate acetaldehydetransferase (ACLS_a), EC 2.2.1.6
   H+ + Pyruvate + Thiamine diphosphate -> CO2 + Hydroxy ethyl Thiamin diphosphate  (cytosol)
   Genes: (K55_RS0100985 and (ilvN or K55_RS0100990)) or K55_RS0106525 or (K55_RS0106400 and K55_RS0106395) or (WP_019322377.1 or I6L88_RS07820)
   MetaNetX MNXR73600

16. 2-Acetolactate pyruvate-lyase (carboxylating) (ACLS_b), EC 2.2.1.6
   (S)-2-Acetolactate + Thiamine diphosphate <-> Hydroxy ethyl Thiamin diphosphate + Pyruvate  (cytosol)
   Genes: ((K55_RS0100990 or ilvN) and K55_RS0100985) or K55_RS0106525 or (WP_019322377.1 or I6L88_RS07820)
   MetaNetX MNXR70454

17. acetolactate synthase (ACLS), EC 2.2.1.6
   H+ + 2 Pyruvate -> (S)-2-Acetolactate + CO2  (cytosol)
   Genes: I6L88_RS07820 or WP_019322377.1
   MetaNetX MNXR68259

18. (S)-2-Acetolactate isomerase (ALACI), EC 5.4.99.3, 1.1.1.86
   (S)-2-Acetolactate <-> 2-Oxo-3-hydroxyisovalerate  (cytosol)
   Genes: K55_RS0100995 or WP_019322316.1
   MetaNetX MNXR74397

19. ketol-acid reductoisomerase (2,3-dihydroxy-3-methylbutanoate) (KARA3), EC 1.1.1.86
   (R)-2,3-Dihydroxy-3-methylbutanoate + NADP+ <-> 2-Oxo-3-hydroxyisovalerate + H+ + NADPH  (cytosol)
   Genes: (K55_RS0100995 or WP_019322316.1) or (WP_019322316.1 or K55_RS0100995)
   MetaNetX MNXR74267

20. ketol-acid reductoisomerase (2,3-dihydroxy-3-methylbutanoate) (KARA1), EC 1.1.1.86
   (R)-2,3-Dihydroxy-3-methylbutanoate + NADP+ <-> (S)-2-Acetolactate + H+ + NADPH  (cytosol)
   Genes: (K55_RS0100995 or WP_019322316.1) or (WP_019322316.1 or K55_RS0100995)
   MetaNetX MNXR69294

21. Lipoamide synthase (LPAMS), EC 1.2.4.1
   S-Acetyldihydrolipoamide + Thiamine diphosphate -> Hydroxy ethyl Thiamin diphosphate + lipoamide  (cytosol)
   Genes: K55_RS0106395 and K55_RS0106400
   MetaNetX MNXR79609

22. 3-isopropylmalate dehydrogenase (EC 1.1.1.85) (IPMDr)
   3-Carboxy-2-hydroxy-4-methylpentanoate + NAD+ <-> 3-Carboxy-4-methyl-2-oxopentanoate + H+ + NADH  (cytosol)
   Genes: (WP_002262707.1 or K55_RS0106210 or WP_002263064.1) or (WP_002262707.1 or K55_RS0106210 or WP_002263064.1)
   MetaNetX MNXR3132

23. 2-Oxo-4-methyl-3-carboxypentanoate decarboxylation (OMCDC), EC 1.1.1.85
   3-Carboxy-4-methyl-2-oxopentanoate + H+ -> 4-methyl-2-oxopentanoate + CO2  (cytosol)
   Genes: WP_002263064.1 or K55_RS0106210 or WP_002262707.1
   MetaNetX MNXR3962

24. 3-isopropylmalate dehydratase (IPPMIa), EC 4.2.1.33
   3-Carboxy-2-hydroxy-4-methylpentanoate <-> 2-Isopropylmaleate + H2O  (cytosol)
   Genes: (K55_RS0106200 or leuD) or (leuC or K55_RS0106205) or ((K55_RS0106205 or leuC) and (K55_RS0106200 or leuD))
   MetaNetX MNXR3134

25. 2-isopropylmalate hydratase (IPPMIb), EC 4.2.1.33
   2-Isopropylmaleate + H2O <-> 3-Carboxy-3-hydroxy-4-methylpentanoate  (cytosol)
   Genes: (K55_RS0106200 or leuD) or (K55_RS0106205 or leuC) or ((K55_RS0106200 or leuD) and (leuC or K55_RS0106205))
   MetaNetX MNXR3133

Genes: WP_019322316.1, K55_RS0100995, K55_RS0106215, WP_002262708.1, ilvN, K55_RS0100990, K55_RS0100985, WP_019322377.1, I6L88_RS07820, K55_RS0106525, K55_RS0106400, K55_RS0106395, K55_RS0104290, WP_002265627.1, K55_RS0109600, K55_RS0105440, WP_002262707.1, K55_RS0106210, WP_002263064.1, K55_RS0106200, leuD, leuC, K55_RS0106205